Biosynthesis of cofactors - Leishmania mexicana
KEGG pathway lmi01240
Organism: Leishmania mexicana (Eukaryotes > Protists > Euglenozoa > Kinetoplasts)
Derived from the reference map by orthology, which does not show that the pathway is active here.
Only part of this genome's gene assignments is listed here.
Class: Pathway map

Pyrimidine ribonucleotide biosynthesis, UMP => UDP/UTP,CDP/CTP (module M00052, complete in this genome)
(1) UMP <=> UDP. ATP + UMP <=> ADP + UDP (R00158, EC 2.7.4.14). Catalysed by UMP-CMP kinase 2, mitochondrial: LMXM_01_0090.
(2) UDP <=> UTP. ATP + UDP <=> ADP + UTP (R00156, EC 2.7.4.6). Catalysed by nucleoside-diphosphate kinase: LMXM_31_2950, LMXM_31_2951, LMXM_33_2980, LMXM_34_3870.
(3) UTP => CTP. ATP + UTP + Ammonia <=> ADP + Orthophosphate + CTP (R00571, EC 6.3.4.2). Catalysed by CTP synthase: LMXM_20_0560. Alternatively: ATP + UTP + L-Glutamine + H2O <=> ADP + Orthophosphate + CTP + L-Glutamate (R00573, EC 6.3.4.2). Catalysed by CTP synthase: LMXM_20_0560.
(4) CTP <=> CDP. ATP + CDP <=> ADP + CTP (R00570, EC 2.7.4.6). Catalysed by nucleoside-diphosphate kinase: LMXM_31_2950, LMXM_31_2951, LMXM_33_2980, LMXM_34_3870.

Adenine ribonucleotide biosynthesis, IMP => ADP,ATP (module M00049, complete in this genome)
(1) IMP => N6-(1,2-Dicarboxyethyl)-AMP. GTP + IMP + L-Aspartate <=> GDP + Orthophosphate + N6-(1,2-Dicarboxyethyl)-AMP (R01135, EC 6.3.4.4). Catalysed by adenylosuccinate synthase: LMXM_13_1190.
(2) N6-(1,2-Dicarboxyethyl)-AMP => AMP. N6-(1,2-Dicarboxyethyl)-AMP <=> Fumarate + AMP (R01083, EC 4.3.2.2). Catalysed by adenylosuccinate lyase: LMXM_04_0460.
(3) AMP => ADP. ATP + AMP <=> 2 ADP (R00127, EC 2.7.4.3). Catalysed by adenylate kinase: LMXM_04_0960, LMXM_21_1250, LMXM_25_2370, LMXM_33_0110, LMXM_33_0120, LMXM_36_1360; adenylate kinase: LMXM_29_1890.
(4) ADP => ATP. ATP + NDP <=> ADP + Nucleoside triphosphate (R00331, EC 2.7.4.6). Catalysed by nucleoside-diphosphate kinase: LMXM_31_2950, LMXM_31_2951, LMXM_33_2980, LMXM_34_3870.

C1-unit interconversion, eukaryotes (module M00141, complete in this genome)
(1) Tetrahydrofolate => 5,10-Methylenetetrahydrofolate. 5,10-Methylenetetrahydrofolate + Glycine + H2O <=> Tetrahydrofolate + L-Serine (R00945, EC 2.1.2.1). Catalysed by glycine hydroxymethyltransferase: LMXM_14_1320, LMXM_28_2370.
(2) 5,10-Methylenetetrahydrofolate <=> 5,10-Methenyltetrahydrofolate. 5,10-Methylenetetrahydrofolate + NADP+ <=> 5,10-Methenyltetrahydrofolate + NADPH (R01220, EC 1.5.1.5). Catalysed by methylenetetrahydrofolate dehydrogenase (NADP+) / methenyltetrahydrofolate cyclohydrolase / formyltetrahydrofolate synthetase: LMXM_29_2600; methylenetetrahydrofolate dehydrogenase (NADP+) / methenyltetrahydrofolate cyclohydrolase: LMXM_26_0320.
(3) 5,10-Methenyltetrahydrofolate <=> 10-Formyltetrahydrofolate. 5,10-Methenyltetrahydrofolate + H2O <=> 10-Formyltetrahydrofolate + H+ (R01655, EC 3.5.4.9). Catalysed by methylenetetrahydrofolate dehydrogenase (NADP+) / methenyltetrahydrofolate cyclohydrolase / formyltetrahydrofolate synthetase: LMXM_29_2600; methylenetetrahydrofolate dehydrogenase (NADP+) / methenyltetrahydrofolate cyclohydrolase: LMXM_26_0320.
(4) 10-Formyltetrahydrofolate => Tetrahydrofolate. Tetrahydrofolate + Formate + ATP <=> ADP + Orthophosphate + 10-Formyltetrahydrofolate (R00943, EC 6.3.4.3). Catalysed by methylenetetrahydrofolate dehydrogenase (NADP+) / methenyltetrahydrofolate cyclohydrolase / formyltetrahydrofolate synthetase: LMXM_29_2600.

Lipoic acid biosynthesis, plants and bacteria, octanoyl-ACP => dihydrolipoyl-E2/H (module M00881, complete in this genome)
(1) Octanoyl-[acp] => [Lipoyl-carrier protein E2]-N6-octanoyl-L-lysine. Octanoyl-[acp] + Lipoyl-carrier protein E2 <=> [Lipoyl-carrier protein E2]-N6-octanoyl-L-lysine + Acyl-carrier protein (R12427, EC 2.3.1.181). Catalysed by lipoyl(octanoyl) transferase: LMXM_36_3080.
(2) [Lipoyl-carrier protein E2]-N6-octanoyl-L-lysine => Enzyme N6-(dihydrolipoyl)lysine. [Lipoyl-carrier protein E2]-N6-octanoyl-L-lysine + [Fe-S] cluster scaffold protein carrying a [4Fe-4S]2+ cluster + 2 S-Adenosyl-L-methionine + 2 Reduced [2Fe-2S] ferredoxin + 8 H+ <=> Enzyme N6-(dihydrolipoyl)lysine + [Fe-S] cluster scaffold protein + 2 Hydrogen sulfide + 4 Fe2+ + 2 L-Methionine + 2 5'-Deoxyadenosine + 2 Oxidized [2Fe-2S] ferredoxin (R12423, EC 2.8.1.8). Catalysed by lipoyl synthase: LMXM_19_0350.
(3) From the substrate of step 1: Octanoyl-[acp] => [Glycine cleavage system H]-N6-octanoyl-L-lysine. Octanoyl-[acp] + Glycine cleavage system H <=> [Glycine cleavage system H]-N6-octanoyl-L-lysine + Acyl-carrier protein (R12428, EC 2.3.1.181). Catalysed by lipoyl(octanoyl) transferase: LMXM_36_3080.
(4) [Glycine cleavage system H]-N6-octanoyl-L-lysine => Dihydrolipoylprotein. [Glycine cleavage system H]-N6-octanoyl-L-lysine + [Fe-S] cluster scaffold protein carrying a [4Fe-4S]2+ cluster + 2 S-Adenosyl-L-methionine + 2 Reduced [2Fe-2S] ferredoxin + 8 H+ <=> Dihydrolipoylprotein + [Fe-S] cluster scaffold protein + 2 Hydrogen sulfide + 4 Fe2+ + 2 L-Methionine + 2 5'-Deoxyadenosine + 2 Oxidized [2Fe-2S] ferredoxin (R12424, EC 2.8.1.8). Catalysed by lipoyl synthase: LMXM_19_0350.

Coenzyme A biosynthesis, pantothenate => CoA (module M00120, partly present)
(1) Pantothenate => D-4'-Phosphopantothenate. ATP + Pantothenate <=> ADP + D-4'-Phosphopantothenate (R03018, EC 2.7.1.33). Catalysed by type II pantothenate kinase: LMXM_28_0140.
(2) D-4'-Phosphopantothenate => (R)-4'-Phosphopantothenoyl-L-cysteine. ATP + D-4'-Phosphopantothenate + L-Cysteine <=> AMP + Diphosphate + (R)-4'-Phosphopantothenoyl-L-cysteine (R04230, EC 6.3.2.51). Catalysed by phosphopantothenate---cysteine ligase (ATP): LMXM_25_1900.
(3) (R)-4'-Phosphopantothenoyl-L-cysteine => Pantetheine 4'-phosphate. (R)-4'-Phosphopantothenoyl-L-cysteine <=> Pantetheine 4'-phosphate + CO2 (R03269, EC 4.1.1.36). Catalysed by phosphopantothenoylcysteine decarboxylase: LMXM_29_1540.
(4) Pantetheine 4'-phosphate => Dephospho-CoA. Reaction R03035.
(5) Dephospho-CoA => CoA. ATP + Dephospho-CoA <=> ADP + CoA (R00130, EC 2.7.1.24). Catalysed by dephospho-CoA kinase: LMXM_22_1530.

Glutathione biosynthesis, glutamate => glutathione (module M00118, partly present)
(1) L-Glutamate => gamma-L-Glutamyl-L-cysteine. ATP + L-Glutamate + L-Cysteine <=> ADP + Orthophosphate + gamma-L-Glutamyl-L-cysteine (R00894, EC 6.3.2.2). Catalysed by glutamate---cysteine ligase catalytic subunit: LMXM_18_1660.
(2) gamma-L-Glutamyl-L-cysteine => Glutathione. ATP + gamma-L-Glutamyl-L-cysteine + Glycine <=> ADP + Orthophosphate + Glutathione (R00497, EC 6.3.2.3). Catalysed by glutathione synthase: LMXM_14_0910.

Further reactions
- L-Glutamate => L-Glutamyl-tRNA(Glu). tRNA(Glu) + L-Glutamate + ATP <=> L-Glutamyl-tRNA(Glu) + Diphosphate + AMP (R05578, EC 6.1.1.17). Catalysed by glutamyl-tRNA synthetase: LMXM_29_3240.
- Coproporphyrinogen III => Protoporphyrinogen IX. Coproporphyrinogen III + Oxygen <=> Protoporphyrinogen IX + 2 CO2 + 2 H2O (R03220, EC 1.3.3.3). Catalysed by coproporphyrinogen III oxidase: LMXM_06_1270.
- Protoporphyrinogen IX => Protoporphyrin. Protoporphyrinogen IX + 3 Quinone <=> Protoporphyrin + 3 Hydroquinone (R09489, EC 1.3.5.3). Catalysed by menaquinone-dependent protoporphyrinogen oxidase: LMXM_06_1280.
- Protoporphyrin => Heme. Protoporphyrin + Fe2+ <=> Heme + 2 H+ (R00310, EC 4.98.1.1). Catalysed by protoporphyrin/coproporphyrin ferrochelatase: LMXM_17_1460.
- Malonyl-[acp] methyl ester => 3-Ketoglutaryl-[acp] methyl ester. Malonyl-[acp] methyl ester + Malonyl-[acyl-carrier protein] <=> 3-Ketoglutaryl-[acp] methyl ester + CO2 + Acyl-carrier protein (R10115, EC 2.3.1.179). Catalysed by 3-oxoacyl-[acyl-carrier-protein] synthase II: LMXM_32_2720.
- 3-Ketoglutaryl-[acp] methyl ester => 3-Hydroxyglutaryl-[acp] methyl ester. 3-Ketoglutaryl-[acp] methyl ester + NADPH + H+ <=> 3-Hydroxyglutaryl-[acp] methyl ester + NADP+ (R10116, EC 1.1.1.100). Catalysed by 3-oxoacyl-[acyl-carrier protein] reductase: LMXM_27_2440.
- Glutaryl-[acp] methyl ester => 3-Ketopimeloyl-[acp] methyl ester. Glutaryl-[acp] methyl ester + Malonyl-[acyl-carrier protein] <=> 3-Ketopimeloyl-[acp] methyl ester + CO2 + Acyl-carrier protein (R10119, EC 2.3.1.179). Catalysed by 3-oxoacyl-[acyl-carrier-protein] synthase II: LMXM_32_2720.
- 3-Ketopimeloyl-[acp] methyl ester => 3-Hydroxypimeloyl-[acp] methyl ester. 3-Ketopimeloyl-[acp] methyl ester + NADPH + H+ <=> 3-Hydroxypimeloyl-[acp] methyl ester + NADP+ (R10120, EC 1.1.1.100). Catalysed by 3-oxoacyl-[acyl-carrier protein] reductase: LMXM_27_2440.
- Riboflavin => FMN. ATP + Riboflavin <=> ADP + FMN (R00549, EC 2.7.1.26). Catalysed by riboflavin kinase: LMXM_34_3160.
- FMN => FAD. ATP + FMN <=> Diphosphate + FAD (R00161, EC 2.7.7.2). Catalysed by FAD synthetase: LMXM_28_0270.
- 2-Methoxy-6-all-trans-polyprenyl-1,4-benzoquinol => 5-Methoxy-2-methyl-3-(all-trans-polyprenyl)benzene-1,4-diol. S-Adenosyl-L-methionine + 2-Methoxy-6-all-trans-polyprenyl-1,4-benzoquinol <=> S-Adenosyl-L-homocysteine + 5-Methoxy-2-methyl-3-(all-trans-polyprenyl)benzene-1,4-diol (R09737, EC 2.1.1.201). Catalysed by 2-methoxy-6-polyprenyl-1,4-benzoquinol methylase: LMXM_36_5360.
- Coproporphyrin III => Fe-coproporphyrin III. Fe-coproporphyrin III + 2 H+ <=> Coproporphyrin III + Fe2+ (R11329, EC 4.99.1.9). Catalysed by protoporphyrin/coproporphyrin ferrochelatase: LMXM_17_1460.
- 3-Hydroxy-L-kynurenine => 3-Hydroxyanthranilate. 3-Hydroxy-L-kynurenine + H2O <=> 3-Hydroxyanthranilate + L-Alanine (R02668, EC 3.7.1.3). Catalysed by kynureninase: LMXM_26_2240.
- Nicotinate D-ribonucleotide => Deamino-NAD+. ATP + Nicotinate D-ribonucleotide <=> Diphosphate + Deamino-NAD+ (R03005, EC 2.7.7.1, 2.7.7.18). Catalysed by nicotinamide mononucleotide adenylyltransferase: LMXM_17_1340.
- Deamino-NAD+ => NAD+. ATP + Deamino-NAD+ + L-Glutamine + H2O <=> AMP + Diphosphate + NAD+ + L-Glutamate (R00257, EC 6.3.5.1). Catalysed by NAD+ synthase (glutamine-hydrolysing): LMXM_31_1670.
- 3-Methoxy-4-hydroxy-5-polyprenylbenzoate => 2-Polyprenyl-6-methoxyphenol. 3-Methoxy-4-hydroxy-5-polyprenylbenzoate <=> 2-Polyprenyl-6-methoxyphenol + CO2 (R08772, EC 4.1.1.130). Catalysed by 4-hydroxy-3-methoxy-5-polyprenylbenzoate decarboxylase: LMXM_09_1430.
- 2-Polyprenyl-3-methyl-6-methoxy-1,4-benzoquinone => 2-Polyprenyl-3-methyl-5-hydroxy-6-methoxy-1,4-benzoquinone. 2-Polyprenyl-3-methyl-6-methoxy-1,4-benzoquinone + NADH + Oxygen <=> 2-Polyprenyl-3-methyl-5-hydroxy-6-methoxy-1,4-benzoquinone + NAD+ + H2O (R13408, EC 1.14.13.253). Catalysed by 3-demethoxyubiquinone 3-hydroxylase (NADH): LMXM_08_29_2350.
- D-Fructose 6-phosphate => D-Mannose 6-phosphate. D-Mannose 6-phosphate <=> D-Fructose 6-phosphate (R00772, EC 5.3.1.8). Catalysed by mannose-6-phosphate isomerase: LMXM_31_1580.
- D-Mannose 6-phosphate <=> D-Mannose 1-phosphate (R01818, EC 5.4.2.8). Catalysed by phosphomannomutase: LMXM_36_1960.
- D-Mannose 1-phosphate => GDP-mannose. GTP + D-Mannose 1-phosphate <=> Diphosphate + GDP-mannose (R00885, EC 2.7.7.13). Catalysed by mannose-1-phosphate guanylyltransferase: LMXM_23_0110.
- Dihydropteroate => Dihydrofolate. ATP + Dihydropteroate + L-Glutamate <=> ADP + Orthophosphate + Dihydrofolate (R02237, EC 6.3.2.17). Catalysed by folylpolyglutamate synthase: LMXM_36_2610.
- Dihydrofolate <=> Tetrahydrofolate. Tetrahydrofolate + NAD+ <=> Dihydrofolate + NADH + H+ (R00936, EC 1.5.1.3). Catalysed by dihydrofolate reductase / thymidylate synthase: LMXM_06_0860.
- Dihydrofolate <=> Tetrahydrofolate. Tetrahydrofolate + NADP+ <=> Dihydrofolate + NADPH + H+ (R00939, EC 1.5.1.3). Catalysed by dihydrofolate reductase / thymidylate synthase: LMXM_06_0860.
- D-Glucose 1-phosphate => UDP-glucose. UTP + D-Glucose 1-phosphate <=> Diphosphate + UDP-glucose (R00289, EC 2.7.7.9). Catalysed by UTP--glucose-1-phosphate uridylyltransferase: LMXM_18_0990.
- D-Glucuronate => L-Gulonate. L-Gulonate + NADP+ <=> D-Glucuronate + NADPH + H+ (R01481, EC 1.1.1.2). Catalysed by alcohol dehydrogenase (NADP+): LMXM_27_2410.
- L-Gulono-1,4-lactone => Ascorbate. L-Gulono-1,4-lactone + Oxygen <=> Ascorbate + Hydrogen peroxide (R10053, EC 1.1.3.8). Catalysed by L-gulonolactone oxidase: LMXM_17_1360.
- L-Glutamine => Carbamoyl phosphate. 2 ATP + L-Glutamine + HCO3- + H2O <=> 2 ADP + Orthophosphate + L-Glutamate + Carbamoyl phosphate (R00575, EC 6.3.5.5). Catalysed by carbamoyl-phosphate synthase: LMXM_16_0590.
- Carbamoyl phosphate => N-Carbamoyl-L-aspartate. Carbamoyl phosphate + L-Aspartate <=> Orthophosphate + N-Carbamoyl-L-aspartate (R01397, EC 2.1.3.2). Catalysed by aspartate carbamoyltransferase catalytic subunit: LMXM_16_0540.
- N-Carbamoyl-L-aspartate => (S)-Dihydroorotate. (S)-Dihydroorotate + H2O <=> N-Carbamoyl-L-aspartate (R01993, EC 3.5.2.3). Catalysed by dihydroorotase: LMXM_16_0580.
- (S)-Dihydroorotate => Orotate. (S)-Dihydroorotate + Fumarate <=> Orotate + Succinate (R01867, EC 1.3.98.1). Catalysed by dihydroorotate dehydrogenase (fumarate): LMXM_16_0530.
- Orotate + 5-Phospho-alpha-D-ribose 1-diphosphate => Orotidine 5'-phosphate. Orotidine 5'-phosphate + Diphosphate <=> Orotate + 5-Phospho-alpha-D-ribose 1-diphosphate (R01870, EC 2.4.2.10). Catalysed by uridine monophosphate synthetase: LMXM_16_0550.
- Orotidine 5'-phosphate => UMP. Orotidine 5'-phosphate <=> UMP + CO2 (R00965, EC 4.1.1.23). Catalysed by uridine monophosphate synthetase: LMXM_16_0550.
- L-Valine <=> 3-Methyl-2-oxobutanoic acid. L-Valine + 2-Oxoglutarate <=> 3-Methyl-2-oxobutanoic acid + L-Glutamate (R01214, EC 2.6.1.42). Catalysed by branched-chain amino acid aminotransferase: LMXM_27_2030, LMXM_27_2031, LMXM_27_2032.
- 3-Aminopropanal => beta-Alanine. 3-Aminopropanal + NAD+ + H2O <=> beta-Alanine + NADH + H+ (R00904, EC 1.2.1.3). Catalysed by aldehyde dehydrogenase (NAD+): LMXM_25_1120, LMXM_29_2900.
- 7,8-Dihydroneopterin 3'-triphosphate => 7,8-Dihydroneopterin. 7,8-Dihydroneopterin 3'-triphosphate + 3 H2O <=> 7,8-Dihydroneopterin + 3 Orthophosphate (R04620, EC 3.1.3.1). Catalysed by alkaline phosphatase D: LMXM_18_1030.
- Vitamin K1 epoxide => Phylloquinone. Phylloquinone + Oxidized dithiothreitol + H2O <=> Vitamin K1 epoxide + Dithiothreitol (R03511, EC 1.17.4.4). Catalysed by vitamin-K-epoxide reductase (warfarin-sensitive): LMXM_27_2190.
- Heme => Heme O. Heme + H2O + trans,trans-Farnesyl diphosphate <=> Heme O + Diphosphate (R07411, EC 2.5.1.141). Catalysed by heme o synthase: LMXM_23_1520.
- Heme O => Heme A. Heme O + H2O + 2 Acceptor <=> Heme A + 2 Reduced acceptor (R07412, EC 1.17.99.9). Catalysed by heme a synthase: LMXM_28_2680.
- 2,3-Epoxymenaquinone => Menaquinone. 2,3-Epoxymenaquinone + Dithiothreitol <=> Menaquinone + Oxidized dithiothreitol + H2O (R09992, EC 1.17.4.4). Catalysed by vitamin-K-epoxide reductase (warfarin-sensitive): LMXM_27_2190.
- NAD+ => NADP+. ATP + NAD+ <=> ADP + NADP+ (R00104, EC 2.7.1.23). Catalysed by NAD+ kinase: LMXM_06_0460.
- Dihydrofolate <=> Folate. Dihydrofolate + NAD+ <=> Folate + NADH + H+ (R02235, EC 1.5.1.3). Catalysed by dihydrofolate reductase / thymidylate synthase: LMXM_06_0860.
- Folate => Tetrahydrofolate. Tetrahydrofolate + 2 NAD+ <=> Folate + 2 NADH + 2 H+ (R00937, EC 1.5.1.3). Catalysed by dihydrofolate reductase / thymidylate synthase: LMXM_06_0860.
- Tetrahydrofolate <=> THF-L-glutamate. ATP + Tetrahydrofolate + L-Glutamate <=> ADP + Orthophosphate + THF-L-glutamate (R00942, EC 6.3.2.17). Catalysed by folylpolyglutamate synthase: LMXM_36_2610.
- Folate => Tetrahydrofolate. Tetrahydrofolate + 2 NADP+ <=> Folate + 2 NADPH + 2 H+ (R00940, EC 1.5.1.3). Catalysed by dihydrofolate reductase / thymidylate synthase: LMXM_06_0860.
- Dihydrofolate <=> Folate. Dihydrofolate + NADP+ <=> Folate + NADPH + H+ (R02236, EC 1.5.1.3). Catalysed by dihydrofolate reductase / thymidylate synthase: LMXM_06_0860.
- Enzyme N6-(dihydrolipoyl)lysine <=> Enzyme N6-(lipoyl)lysine. Enzyme N6-(dihydrolipoyl)lysine + NAD+ <=> Enzyme N6-(lipoyl)lysine + NADH + H+ (R07618, EC 1.8.1.4). Catalysed by dihydrolipoyl dehydrogenase: LMXM_08_29_1830, LMXM_30_2640, LMXM_30_2650, LMXM_31_3310.
- Pyridoxal <=> Pyridoxal phosphate. ATP + Pyridoxal <=> ADP + Pyridoxal phosphate (R00174, EC 2.7.1.35). Catalysed by pyridoxine kinase: LMXM_29_1250.
- L-Methionine => S-Adenosyl-L-methionine. Orthophosphate + Diphosphate + S-Adenosyl-L-methionine <=> ATP + L-Methionine + H2O (R00177, EC 2.5.1.6). Catalysed by S-adenosylmethionine synthetase: LMXM_29_3500.
- Nicotinate => Nicotinate D-ribonucleotide. Nicotinate D-ribonucleotide + Diphosphate + ADP + Orthophosphate <=> Nicotinate + 5-Phospho-alpha-D-ribose 1-diphosphate + ATP + H2O + H+ (R01724, EC 6.3.4.21). Catalysed by nicotinate phosphoribosyltransferase: LMXM_32_0960.
- Biopterin => Tetrahydrobiopterin. Tetrahydrobiopterin + 2 NADP+ <=> Biopterin + 2 NADPH + 2 H+ (R01812, EC 1.5.1.33). Catalysed by pteridine reductase: LMXM_23_0270.
- Pyridoxine <=> Pyridoxine phosphate. ATP + Pyridoxine <=> ADP + Pyridoxine phosphate (R01909, EC 2.7.1.35). Catalysed by pyridoxine kinase: LMXM_29_1250.
- L-Cysteine => [Enzyme]-S-sulfanylcysteine. [Enzyme]-cysteine + L-Cysteine <=> [Enzyme]-S-sulfanylcysteine + L-Alanine (R07460, EC 2.8.1.7). Catalysed by cysteine desulfurase: LMXM_27_1060.
- Octanoic acid => [Lipoyl-carrier protein E2]-N6-octanoyl-L-lysine. ATP + Octanoic acid + Lipoyl-carrier protein E2 <=> [Lipoyl-carrier protein E2]-N6-octanoyl-L-lysine + AMP + Diphosphate (R12429, EC 6.3.1.20). Catalysed by lipoate---protein ligase: LMXM_07_1060.
- Biopterin => 7,8-Dihydrobiopterin. 7,8-Dihydrobiopterin + NADP+ <=> Biopterin + NADPH + H+ (R12644, EC 1.5.1.33). Catalysed by pteridine reductase: LMXM_23_0270.
- 7,8-Dihydrobiopterin => Tetrahydrobiopterin. Tetrahydrobiopterin + NADP+ <=> 7,8-Dihydrobiopterin + NADPH + H+ (R11765, EC 1.5.1.33). Catalysed by pteridine reductase: LMXM_23_0270.
- THF-polyglutamate <=> THF-polyglutamate. ATP + THF-polyglutamate(n) + L-Glutamate <=> ADP + Orthophosphate + THF-polyglutamate(n+1) (R04241, EC 6.3.2.17). Catalysed by folylpolyglutamate synthase: LMXM_36_2610.

Modules complete in this genome
- Adenine ribonucleotide biosynthesis, IMP => ADP,ATP (M00049)
- Pyrimidine ribonucleotide biosynthesis, UMP => UDP/UTP,CDP/CTP (M00052)
- C1-unit interconversion, eukaryotes (M00141)
- Lipoic acid biosynthesis, plants and bacteria, octanoyl-ACP => dihydrolipoyl-E2/H (M00881)
